One subsystem of bin33.mdl (vicru93/Community-scale-metabolic-modelling-in-AD), a genome-scale metabolic model of an organism or community that the file does not name: 3 reactions and 2 genes.
The model file names no subsystems; reactions are grouped by the subsystem or pathway that their identifiers have in BiGG, VMH, KEGG or MetaCyc, so a group may be only a fragment of its pathway.

reaction | equation | compartment | EC | gene rule | PMID
acyl-[acyl-carrier-protein] synthetase  (n-C16:1) | ATP + ACP + hexadecenoate -> PPi + AMP + 2 H+ + Hexadecenoyl-ACP | cytosol | 6.2.1.20 | bin33.fa_assembly.RAST.CDS.117_mRNA and bin33.fa_assembly.RAST.CDS.117 | -
laurate-[acyl-carrier-protein] ligase | ATP + ddca + ACP -> PPi + AMP + H+ + Dodecanoyl-ACP | cytosol | 6.2.1.20 | bin33.fa_assembly.RAST.CDS.117_mRNA and bin33.fa_assembly.RAST.CDS.117 | -
acyl-[acyl-carrier-protein] synthetase  (n-C14:1) | ATP + ACP + tetradecenoate -> PPi + AMP + 2 H+ + Tetradecenoyl-ACP | cytosol | 6.2.1.20 | bin33.fa_assembly.RAST.CDS.117_mRNA and bin33.fa_assembly.RAST.CDS.117 | -

Subsystem: Cell Envelope Biosynthesis